Vitamin B6 metabolism in an organism or community that the file does not name
Subsystem of Brevinema_sp_NWS_MAG_00002_testmultiplegenomes (TheMEMOLab/SalmonMicrobialGenomeAtlas_SMGA), a genome-scale metabolic model of an organism or community that the file does not name. It holds 4 reactions and 2 genes.

1. NAD-dependent threonine 4-phosphate dehydrogenase
   NAD+ + O-Phospho-4-hydroxy-L-threonine <=> 2-Amino-3-oxo-4-phosphonooxybutyrate + H+ + NADH  (cytosol)
   Genes: Brevinema_sp._NWS_MAG_00002__testmultiplegenomes.RAST.CDS.783

2. 4-(phosphonooxy)threonine:NAD oxidoreductase
   NAD+ + O-Phospho-4-hydroxy-L-threonine <=> 3-Amino-2-oxopropyl phosphate + CO2 + NADH  (cytosol)
   Genes: Brevinema_sp._NWS_MAG_00002__testmultiplegenomes.RAST.CDS.783

3. pyridoxine 5-phosphate synthase
   3-Amino-2-oxopropyl phosphate + 1-deoxy-D-xylulose 5-phosphate => 2 H2O + H+ + Pyridoxine 5-phosphate + phosphate  (cytosol)
   Genes: Brevinema_sp._NWS_MAG_00002__testmultiplegenomes.RAST.CDS.1237

4. Pyridoxal Kinase, EC 2.7.1.35
   ATP + Pyridoxal => ADP + H+ + Pyridoxal 5-phosphate  (cytosol)